Nucleotide Salvage Pathway in Turicibacter sanguinis PC909
Subsystem of EMBL GEMs Turicibacter sanguinis PC909, a genome-scale metabolic model of Turicibacter sanguinis PC909. It holds 85 reactions and 47 genes.
The model file names no subsystems; reactions are grouped by the subsystem or pathway that their identifiers have in BiGG, VMH, KEGG or MetaCyc, so a group may be only a fragment of its pathway.

1. 2',3'-cyclic-nucleotide phosphodiesterase (AMP) (periplasm), EC 3.1.4.16
   2',3'-Cyclic AMP + H2O → 3'-AMP + H+  (periplasm)
   Genes: HLK68_RS11965

2. 3'-nucleotidase (AMP) (periplasm), EC 3.1.3.6
   3'-AMP + H2O → Adenosine + Phosphate  (periplasm)
   Genes: HLK68_RS11965

3. 2',3'-cyclic-nucleotide phosphodiesterase (GMP) (periplasm), EC 3.1.4.16
   2',3'-Cyclic GMP + H2O → 3'-GMP + H+  (periplasm)
   Genes: HLK68_RS11965

4. 3'-nucleotidase (GMP) (periplasm), EC 3.1.3.6
   3'-GMP + H2O → Guanosine + Phosphate  (periplasm)
   Genes: HLK68_RS11965

5. Adenylate kinase, EC 2.7.4.3
   AMP + ATP ⇌ 2 ADP  (cytosol)
   Genes: HLK68_RS05650

6. Adenylate cyclase, EC 4.6.1.1
   ATP → CAMP + Diphosphate  (cytosol)
   Genes: HLK68_RS11030

7. 3',5'-cyclic-nucleotide phosphodiesterase, EC 3.1.4.53
   CAMP + H2O → AMP + H+  (cytosol)
   Genes: WP_006783997.1 or WP_006785071.1 or HLK68_RS05340

8. ATP amine hydrolysis (spontaneous), EC 3.5.4.18
   ATP + H+ + H2O → ITP + Ammonium  (cytosol)
   Genes: none (spontaneous)

9. Nucleoside-triphosphatase (ITP), EC 3.6.1.5
   H2O + ITP → H+ + IDP + Phosphate  (cytosol)
   Genes: rsgA

10. Nucleoside triphosphate pyrophosphorylase (itp), EC 3.6.1.8
   H2O + ITP → H+ + IMP + Diphosphate  (cytosol)
   Genes: HLK68_RS04075 or HLK68_RS09800

11. 5'-nucleotidase (IMP), EC 3.1.3.5
   H2O + IMP → Inosine + Phosphate  (cytosol)
   Genes: WP_006783920.1 or surE

12. Insosine kinase, EC 2.7.1.73
   ATP + Inosine → ADP + H+ + IMP  (cytosol)

13. Cytidylate kinase (CMP), EC 2.7.4.25
   ATP + CMP ⇌ ADP + CDP  (cytosol)
   Genes: cmk

14. Ribonucleoside-diphosphate reductase (CDP), EC 1.17.4.1
   CDP + Reduced thioredoxin → DCDP + H2O + Oxidized thioredoxin  (cytosol)
   Genes: trxA

15. Cytidylate kinase (dCMP), EC 2.7.4.25
   ATP + DCMP ⇌ ADP + DCDP  (cytosol)
   Genes: cmk

16. Diguanylate cyclase
   2 GTP → 2 Diphosphate + Cyclic diguanosine monophosphate  (cytosol)
   Genes: HLK68_RS05200 or WP_006783652.1 or HLK68_RS04875 or WP_006783997.1 or WP_006784501.1 or WP_006785071.1 or WP_006785680.1 or WP_006785761.1 or WP_006785864.1 or HLK68_RS05340

17. GTP amine hydrolysis (spontaneous)
   GTP + H+ + H2O → Ammonium + XTP  (cytosol)
   Genes: none (spontaneous)

18. Nucleoside triphosphate pyrophosphorylase (xtp), EC 3.6.1.66
   H2O + XTP → H+ + Diphosphate + Xanthosine 5'-phosphate  (cytosol)
   Genes: HLK68_RS09800

19. 5'-nucleotidase (XMP), EC 3.1.3.5
   H2O + Xanthosine 5'-phosphate → Phosphate + Xanthosine  (cytosol)
   Genes: WP_006783920.1 or surE

20. Linear diguanylate phosphodiesterase
   H2O + 5-Phosphoguanylyl(3->5)guanosine → 2 GMP + H+  (cytosol)

21. Guanylate kinase (GMP:ATP), EC 2.7.4.8
   ATP + GMP ⇌ ADP + GDP  (cytosol)
   Genes: gmk or HLK68_RS14185

22. 5'-nucleotidase (GMP), EC 3.1.3.5
   GMP + H2O → Guanosine + Phosphate  (cytosol)
   Genes: WP_006783920.1 or surE

23. Purine-nucleoside phosphorylase (Guanosine), EC 2.4.2.15
   Guanosine + Phosphate ⇌ Guanine + Alpha-D-Ribose 1-phosphate  (cytosol)

24. Guanine deaminase, EC 3.5.4.3
   Guanine + H+ + H2O → Ammonium + Xanthine  (cytosol)
   Genes: WP_006784854.1

25. Xanthine phosphoribosyltransferase, EC 2.4.2.8
   5-Phospho-alpha-D-ribose 1-diphosphate + Xanthine → Diphosphate + Xanthosine 5'-phosphate  (cytosol)
   Genes: WP_006783905.1

26. Guanine phosphoribosyltransferase, EC 2.4.2.8
   Guanine + 5-Phospho-alpha-D-ribose 1-diphosphate → GMP + Diphosphate  (cytosol)
   Genes: HLK68_RS00260 or WP_006784885.1

27. Purine-nucleoside phosphorylase (Adenosine), EC 2.4.2.1
   Adenosine + Phosphate ⇌ Adenine + Alpha-D-Ribose 1-phosphate  (cytosol)
   Genes: WP_006784516.1

28. Adenine deaminase, EC 3.5.4.2
   Adenine + H+ + H2O → Hypoxanthine + Ammonium  (cytosol)
   Genes: WP_006784264.1 or WP_006785628.1

29. Hypoxanthine phosphoribosyltransferase (Hypoxanthine), EC 2.4.2.8
   Hypoxanthine + 5-Phospho-alpha-D-ribose 1-diphosphate → IMP + Diphosphate  (cytosol)
   Genes: WP_006784885.1

30. Purine-nucleoside phosphorylase (Deoxyinosine), EC 2.4.2.4
   Deoxyinosine + Phosphate ⇌ 2-Deoxy-D-ribose 1-phosphate + Hypoxanthine  (cytosol)

31. Deoxyuridine phosphorylase, EC 2.4.2.4
   Deoxyuridine + Phosphate ⇌ 2-Deoxy-D-ribose 1-phosphate + Uracil  (cytosol)
   Genes: WP_006784516.1 or WP_009607299.1

32. Purine-nucleoside phosphorylase (Deoxyadenosine), EC 2.4.2.1
   Deoxyadenosine + Phosphate ⇌ 2-Deoxy-D-ribose 1-phosphate + Adenine  (cytosol)
   Genes: WP_006784516.1

33. Thymidine phosphorylase, EC 2.4.2.4
   Phosphate + Thymidine ⇌ 2-Deoxy-D-ribose 1-phosphate + Thymine  (cytosol)
   Genes: WP_009607299.1

34. Adenine phosphoribosyltransferase, EC 2.4.2.8
   Adenine + 5-Phospho-alpha-D-ribose 1-diphosphate → AMP + Diphosphate  (cytosol)
   Genes: HLK68_RS00260

35. Pyrimidine-nucleoside phosphorylase (uracil), EC 2.4.2.3
   Phosphate + Uridine ⇌ Alpha-D-Ribose 1-phosphate + Uracil  (cytosol)
   Genes: WP_009607299.1

36. Uracil phosphoribosyltransferase, EC 2.4.2.9
   5-Phospho-alpha-D-ribose 1-diphosphate + Uracil → Diphosphate + UMP  (cytosol)
   Genes: WP_006784494.1 or WP_006784598.1

37. 5'-nucleotidase (UMP), EC 3.1.3.5
   H2O + UMP → Phosphate + Uridine  (cytosol)
   Genes: WP_006783920.1 or HLK68_RS08615 or surE

38. Uridine kinase  ATPUridine, EC 2.7.1.48
   ATP + Uridine → ADP + H+ + UMP  (cytosol)
   Genes: udk

39. UMP kinase, EC 2.7.4.4
   ATP + UMP ⇌ ADP + UDP  (cytosol)
   Genes: pyrH or cmk

40. Uridine kinase (GTP:Uridine), EC 2.7.1.48
   GTP + Uridine → GDP + H+ + UMP  (cytosol)
   Genes: udk

41. Nucleoside-diphosphate kinase (ATP:UDP), EC 2.7.4.6
   ATP + UDP ⇌ ADP + UTP  (cytosol)

42. Nucleoside triphosphate pyrophosphorylase (utp), EC 3.6.1.8
   H2O + UTP → H+ + Diphosphate + UMP  (cytosol)
   Genes: HLK68_RS04075

43. Ribonucleoside triphosphate reductase  UTP, EC 1.17.4.2
   Reduced thioredoxin + UTP → DUTP + H2O + Oxidized thioredoxin  (cytosol)
   Genes: HLK68_RS07520 or nrdD

44. Nucleoside-diphosphate kinase (ATP:dUDP), EC 2.7.4.6
   ATP + DUDP ⇌ ADP + DUTP  (cytosol)

45. Nicotinate-nucleotide adenylyltransferase, EC 2.7.7.18
   ATP + H+ + Nicotinate D-ribonucleotide ⇌ Deamino-NAD+ + Diphosphate  (cytosol)
   Genes: WP_006783353.1

46. 5'-nucleotidase (CMP), EC 3.1.3.91
   CMP + H2O → Cytidine + Phosphate  (cytosol)
   Genes: WP_006783920.1 or surE

47. Cytidine deaminase, EC 3.5.4.5
   Cytidine + H+ + H2O → Ammonium + Uridine  (cytosol)
   Genes: WP_006784879.1 or cdd

48. ATP:cytidine 5'-phosphotransferase, EC 2.7.1.48
   ATP + Cytidine → ADP + CMP + H+  (cytosol)
   Genes: udk

49. Cytidine kinase (GTP), EC 2.7.1.48
   Cytidine + GTP → CMP + GDP + H+  (cytosol)
   Genes: udk

50. 5'-nucleotidase (AMP), EC 3.1.3.5
   AMP + H2O → Adenosine + Phosphate  (cytosol)
   Genes: WP_006783920.1 or surE

51. Adenosine kinase, EC 2.7.1.74
   Adenosine + ATP → ADP + AMP + H+  (cytosol)
   Genes: WP_006785795.1

52. Nucleoside-triphosphatase (GTP), EC 3.6.5.6
   GTP + H2O → GDP + H+ + Phosphate  (cytosol)
   Genes: rsgA

53. Nucleoside-triphosphatase (CTP), EC 3.6.1.5
   CTP + H2O → CDP + H+ + Phosphate  (cytosol)
   Genes: rsgA

54. Nucleoside triphosphate pyrophosphorylase (gtp), EC 3.6.1.8
   GTP + H2O → GMP + H+ + Diphosphate  (cytosol)
   Genes: HLK68_RS04075 or WP_006785155.1

55. Nucleoside triphosphate pyrophosphorylase (ctp), EC 3.6.1.8
   CTP + H2O → CMP + H+ + Diphosphate  (cytosol)
   Genes: HLK68_RS04075

56. Nucleoside triphosphate pyrophosphorylase (atp), EC 3.6.1.8
   ATP + H2O → AMP + H+ + Diphosphate  (cytosol)
   Genes: HLK68_RS04075

57. Pyruvate kinase(3), EC 2.7.1.40
   GDP + H+ + Phosphoenolpyruvate → GTP + Pyruvate  (cytosol)

58. Ribonucleoside-diphosphate reductase (ADP), EC 1.17.4.1
   ADP + Reduced thioredoxin → DADP + H2O + Oxidized thioredoxin  (cytosol)
   Genes: trxA

59. Deoxyadenylate kinase, EC 2.7.4.3
   ATP + DAMP ⇌ ADP + DADP  (cytosol)
   Genes: HLK68_RS05650 or WP_006785417.1

60. Ribonucleoside-diphosphate reductase (GDP), EC 1.17.4.1
   GDP + Reduced thioredoxin → DGDP + H2O + Oxidized thioredoxin  (cytosol)
   Genes: trxA

61. Deoxyguanylate kinase (dGMP:ATP), EC 2.7.4.8
   ATP + DGMP ⇌ ADP + DGDP  (cytosol)
   Genes: gmk or HLK68_RS14185

62. Nucleoside-diphosphate kinase (ATP:dGDP), EC 2.7.4.6
   ATP + DGDP ⇌ ADP + DGTP  (cytosol)

63. Nucleoside triphosphate pyrophosphorylase (dgtp), EC 3.6.1.19
   DGTP + H2O → DGMP + H+ + Diphosphate  (cytosol)
   Genes: HLK68_RS04075 or WP_006785155.1

64. 5'-nucleotidase (dGMP), EC 3.1.3.89
   DGMP + H2O → Deoxyguanosine + Phosphate  (cytosol)
   Genes: WP_006783920.1 or surE

65. Ribonucleoside-diphosphate reductase (UDP), EC 1.17.4.1
   Reduced thioredoxin + UDP → DUDP + H2O + Oxidized thioredoxin  (cytosol)
   Genes: trxA

66. Uridylate kinase (dUMP), EC 2.7.4.9
   ATP + DUMP ⇌ ADP + DUDP  (cytosol)
   Genes: WP_006783714.1 or pyrH or cmk

67. Ribonucleoside triphosphate reductase  ATP, EC 1.17.4.2
   ATP + Reduced thioredoxin → DATP + H2O + Oxidized thioredoxin  (cytosol)
   Genes: HLK68_RS07520 or nrdD

68. DATP amine hydrolysis (spontaneous)
   DATP + H+ + H2O → DITP + Ammonium  (cytosol)
   Genes: none (spontaneous)

69. Nucleoside triphosphate pyrophosphorylase (ditp), EC 3.6.1.66
   DITP + H2O → DIMP + H+ + Diphosphate  (cytosol)
   Genes: HLK68_RS04075 or HLK68_RS09800

70. 5'-nucleotidase (dIMP)
   DIMP + H2O → Deoxyinosine + Phosphate  (cytosol)

71. Nucleoside triphosphate pyrophosphorylase (datp), EC 3.6.1.19
   DATP + H2O → DAMP + H+ + Diphosphate  (cytosol)
   Genes: HLK68_RS04075

72. 5'-nucleotidase (dAMP), EC 3.1.3.89
   DAMP + H2O → Deoxyadenosine + Phosphate  (cytosol)
   Genes: WP_006783920.1 or surE

73. Ribonucleoside triphosphate reductase  GTP, EC 1.17.4.2
   GTP + Reduced thioredoxin → DGTP + H2O + Oxidized thioredoxin  (cytosol)
   Genes: HLK68_RS07520 or nrdD

74. Ribonucleoside triphosphate reductase  CTP, EC 1.17.4.2
   CTP + Reduced thioredoxin → DCTP + H2O + Oxidized thioredoxin  (cytosol)
   Genes: HLK68_RS07520 or nrdD

75. Nucleoside triphosphate pyrophosphorylase (dctp), EC 3.6.1.65
   DCTP + H2O → DCMP + H+ + Diphosphate  (cytosol)
   Genes: HLK68_RS04075

76. 5'-nucleotidase (dCMP), EC 3.1.3.89
   DCMP + H2O → Deoxycytidine + Phosphate  (cytosol)
   Genes: WP_006783920.1 or surE

77. Deoxycytidine deaminase, EC 3.5.4.5
   Deoxycytidine + H+ + H2O → Deoxyuridine + Ammonium  (cytosol)
   Genes: WP_006784879.1 or cdd

78. Deoxyuridine kinase (ATP:Deoxyuridine), EC 2.7.1.21
   ATP + Deoxyuridine → ADP + DUMP + H+  (cytosol)
   Genes: HLK68_RS03540

79. 5'-nucleotidase (dUMP), EC 3.1.3.89
   DUMP + H2O → Deoxyuridine + Phosphate  (cytosol)
   Genes: WP_006783920.1 or HLK68_RS08615 or surE

80. Thymidylate synthase, EC 2.1.1.45
   DUMP + 5,10-Methylenetetrahydrofolate → 7,8-Dihydrofolate + DTMP  (cytosol)
   Genes: HLK68_RS00055 or WP_006785865.1

81. DTMP kinase, EC 2.7.4.9
   ATP + DTMP ⇌ ADP + DTDP  (cytosol)
   Genes: WP_006783714.1

82. Nucleoside-diphosphate kinase (ATP:dTDP), EC 2.7.4.6
   ATP + DTDP ⇌ ADP + DTTP  (cytosol)

83. Nucleoside triphosphate pyrophosphorylase (dttp), EC 3.6.1.19
   DTTP + H2O → DTMP + H+ + Diphosphate  (cytosol)
   Genes: HLK68_RS04075

84. 5'-nucleotidase (dTMP), EC 3.1.3.89
   DTMP + H2O → Phosphate + Thymidine  (cytosol)
   Genes: WP_006783920.1 or HLK68_RS08615 or surE

85. Thymidine kinase (ATP:thymidine), EC 2.7.1.21
   ATP + Thymidine → ADP + DTMP + H+  (cytosol)
   Genes: HLK68_RS03540

Genes: HLK68_RS11965, WP_006784264.1, WP_006785628.1, HLK68_RS05650, HLK68_RS11030, WP_006785795.1, HLK68_RS00260, WP_006784879.1, cdd, udk, cmk, WP_006785417.1, gmk, HLK68_RS14185, HLK68_RS05200, WP_006783652.1, HLK68_RS04875, WP_006783997.1, WP_006784501.1, WP_006785071.1, WP_006785680.1, WP_006785761.1, WP_006785864.1, HLK68_RS05340, WP_006783714.1, HLK68_RS03540, WP_006784516.1, WP_009607299.1, WP_006784854.1, WP_006784885.1, WP_006783353.1, WP_006783920.1, HLK68_RS08615, surE, rsgA, HLK68_RS04075, WP_006785155.1, HLK68_RS09800, trxA, HLK68_RS07520, nrdD, HLK68_RS00055, WP_006785865.1, pyrH, WP_006784494.1, WP_006784598.1, WP_006783905.1